Plant polysaccharide degradation in Clostridium perfringens SM101
Subsystem of AGORA2 Clostridium perfringens SM101, a genome-scale metabolic model of Clostridium perfringens SM101, version 2.01. It holds 10 reactions and 2 genes.

reaction | equation | compartment | EC | gene rule | PMID
Arabinan degradation, extracellular | Arabinan + 100 H2O => 97 L-arabinose + D-Galactose + 2 D-Galacturonate + L-Rhamnose | extracellular space | 3.2.1.55 | - | -
Arabinogalactan degradation by beta-galactosidase, endo-arabinofuranosidase and beta-glucuronidase, extracellular/periplasmatic | Larch arabinogalactan + 659 H2O => 92 L-arabinose + 552 D-Galactose + 15 D-glucuronate + 15 H+ | extracellular space | 3.2.1.23, 3.2.1.99, 3.2.1.31 | - | -
Arabinoxylan degradation, gut microbiota specific | Arabinoxylan + 53 H2O => 18 L-arabinose + 3 D-Galactose + 3 D-glucose + 30 aldehydo-D-xylose | extracellular space | - | - | -
Beta-2-1 fructan degradation, extracellular | 2 H2O + Kestose (2 fru, 1 glc inulin-type fructo-oligosaccharide) => 2 D-Fructose + D-glucose | extracellular space | 3.2.1.65 | - | -
Beta-2-1 fructan degradation, extracellular | 4 H2O + Kestopentaose (4 fru, 1 glc inulin-type fructo-oligosaccharide) => 4 D-Fructose + D-glucose | extracellular space | 3.2.1.65 | - | -
Beta-2-1 fructan degradation, extracellular | 3 H2O + Kestotetraose (3 fru, 1 glc inulin-type fructo-oligosaccharide) => 3 D-Fructose + D-glucose | extracellular space | 3.2.1.65 | - | -
a-galactosidase (stachyose) | H2O + Stachyose <=> D-Galactose + Raffinose | cytosol | 3.2.1.22 | CPR_RS02450 | -
Raffinose galactohydrolase | H2O + Raffinose => D-Galactose + Sucrose | cytosol | 3.2.1.22 | CPR_RS02450 | -
raffinose hydrolyzing enzyme | H2O + Raffinose => D-Fructose + Melibiose | cytosol | 3.2.1.26 | CPR_RS04610 | -
a-galactosidase (melibiose) | H2O + Melibiose => D-Galactose + D-glucose | cytosol | 3.2.1.22 | CPR_RS02450 | -

Genes: CPR_RS02450, CPR_RS04610